De Novo Triacylglycerol Biosynthesis TG(14:1(9Z)/18:0/24:1(15Z)) (SMP0088479, PW089498)

Organism: Rattus norvegicus
Category: Metabolic
Propagated by homology from PW021581

Summary:
A triglyceride (TG, triacylglycerol, TAG, or triacylglyceride) is an ester derived from glycerol and three fatty acids. Triglycerides are the main constituents of body fat in humans and other animals, as well as vegetable fat. They are also present in the blood to enable the bidirectional transference of adipose fat and blood glucose from the liver, and are a major component of human skin oils (Wikipedia). De novo biosynthesis of triglycerides is also known as the phosphatidic acid pathway, and it is mainly associated with the liver and adipose tissue. All membrane-localized enzymes are coloured dark green in the image. First, dihydroxyacetone phosphate (or glycerone phosphate) from glycolysis is used by the cytosolic enzyme glycerol-3-phosphate dehydrogenase [NAD(+)] to synthesize sn-glycerol 3-phosphate. Second, the mitochondrial outer membrane enzyme glycerol-3-phosphate acyltransferase esterifies an acyl-group to the sn-1 position of sn-glycerol 3-phosphate to form 1-acyl-sn-glycerol 3-phosphate (lysophosphatidic acid or LPA). The next three steps are localized to the endoplasmic reticulum membrane. The enzyme 1-acyl-sn-glycerol-3-phosphate acyltransferase converts LPA into phosphatidic acid (1,2-diacyl-sn-glycerol 3-phosphate) by esterifying an acyl-group to the sn-2 position of the glycerol backbone. Next, magnesium-dependent phosphatidate phosphatase catalyzes the conversion of phosphatidic acid into diacylglycerol. Last, the enzyme diacylglycerol O-acyltransferase synthesizes triacylglycerol from diacylglycerol and a fatty acyl-CoA.

Reactions and transport:
1. NADH + Dihydroxyacetone phosphate + Hydrogen Ion => NAD + Glycerol 3-phosphate; catalyst: Glycerol-3-phosphate dehydrogenase [NAD(+)], cytoplasmic (Gpd1l)
2. Myristoleoyl-CoA + Glycerol 3-phosphate => Coenzyme A + LPA(14:1(9Z)/0:0); catalyst: Glycerol-3-phosphate acyltransferase 2, mitochondrial (Gpat2)
3. Transport: LPA(14:1(9Z)/0:0) [Mitochondrial Outer Membrane] => LPA(14:1(9Z)/0:0) [Endoplasmic Reticulum Membrane]
4. Stearoyl-CoA + LPA(14:1(9Z)/0:0) => Coenzyme A + PA(14:1(9Z)/18:0); catalyst: 1-acylglycerol-3-phosphate O-acyltransferase 1
5. Water + PA(14:1(9Z)/18:0) => DG(14:1(9Z)/18:0/0:0) + Phosphate; catalyst: Lipin 2
6. Nervonoyl-CoA + DG(14:1(9Z)/18:0/0:0) => Coenzyme A + TG(14:1(9Z)/18:0/24:1(15Z)); catalyst: Diacylglycerol O-acyltransferase (Dgat1)

Linked pathways:
Glycolysis via Dihydroxyacetone phosphate

Proteins:
Glycerol-3-phosphate dehydrogenase [NAD(+)] (Gpd1l, D3ZAP9); Glycerol-3-phosphate acyltransferase 2, mitochondrial (Gpat2, D3ZI76); 1-acylglycerol-3-phosphate O-acyltransferase 1; Lipin 2; Diacylglycerol O-acyltransferase 1 (Dgat1, Q9ERM3)

Metabolites:
Coenzyme A; DG(14:1(9Z)/18:0/0:0); Dihydroxyacetone phosphate; Glycerol 3-phosphate; Hydrogen Ion; LPA(14:1(9Z)/0:0); Myristoleoyl-CoA; NAD; NADH; Nervonoyl-CoA; PA(14:1(9Z)/18:0); Phosphate; Stearoyl-CoA; TG(14:1(9Z)/18:0/24:1(15Z)); Water